# De Novo Triacylglycerol Biosynthesis TG(10:0/20:0/12:0) (SMP0026715, PW027590)

Organism: Homo sapiens
Category: Metabolic

## Summary
A triglyceride (TG, triacylglycerol, TAG, or triacylglyceride) is an ester derived from glycerol and three fatty acids. Triglycerides are the main constituents of body fat in humans and other animals, as well as vegetable fat. They are also present in the blood to enable the bidirectional transference of adipose fat and blood glucose from the liver, and are a major component of human skin oils. (Wikipedia) De novo biosynthesis of triglycerides is also known as the phosphatidic acid pathway, and it is mainly associated with the liver and adipose tissue. All membrane-localized enzymes are coloured dark green in the image. First, dihydroxyacetone phosphate (or glycerone phosphate) from glycolysis is used by the cytosolic enzyme glycerol-3-phosphate dehydrogenase [NAD(+)] to synthesize sn-glycerol 3-phosphate. Second, the mitochondrial outer membrane enzyme glycerol-3-phosphate acyltransferase esterifies an acyl-group to the sn-1 position of sn-glycerol 3-phosphate to form 1-acyl-sn-glycerol 3-phosphate (lysophosphatidic acid or LPA). The next three steps are localized to the endoplasmic reticulum membrane. The enzyme 1-acyl-sn-glycerol-3-phosphate acyltransferase converts LPA into phosphatidic acid (1,2-diacyl-sn-glycerol 3-phosphate) by esterifying an acyl-group to the sn-2 position of the glycerol backbone. Next, magnesium-dependent phosphatidate phosphatase catalyzes the conversion of phosphatidic acid into diacylglycerol. Last, the enzyme diacylglycerol O-acyltransferase synthesizes triacylglycerol from diacylglycerol and a fatty acyl-CoA.

## Steps
1. NADH + Dihydroxyacetone phosphate + Hydrogen Ion => NAD + Glycerol 3-phosphate; catalysed by Glycerol-3-phosphate dehydrogenase [NAD(+)], cytoplasmic (GPD1)
2. Decanoyl-CoA + Glycerol 3-phosphate => Coenzyme A + LPA(10:0/0:0); catalysed by Glycerol-3-phosphate acyltransferase 1, mitochondrial (GPAM)
3. Eicosanoyl-CoA + LPA(10:0/0:0) => Coenzyme A + PA(10:0/20:0); catalysed by 1-acyl-sn-glycerol-3-phosphate acyltransferase alpha (AGPAT1)
4. Water + PA(10:0/20:0) => DG(10:0/20:0/0:0) + Phosphate; catalysed by Phosphatidate phosphatase LPIN1 (LPIN1)
5. DG(10:0/20:0/0:0) + Lauroyl-CoA => Coenzyme A + TG(10:0/20:0/12:0); catalysed by Diacylglycerol O-acyltransferase 1 (DGAT1)

## Linked pathways
Glycolysis via Dihydroxyacetone phosphate

## Proteins
Glycerol-3-phosphate acyltransferase 1, mitochondrial (GPAM, Q9HCL2); Glycerol-3-phosphate dehydrogenase [NAD(+)], cytoplasmic (GPD1, P21695); 1-acyl-sn-glycerol-3-phosphate acyltransferase alpha (AGPAT1, Q99943); Diacylglycerol O-acyltransferase 1 (DGAT1, O75907); Phosphatidate phosphatase LPIN1 (LPIN1, Q14693)

## Metabolites
Coenzyme A; DG(10:0/20:0/0:0); Decanoyl-CoA; Dihydroxyacetone phosphate; Eicosanoyl-CoA; Glycerol 3-phosphate; Hydrogen Ion; LPA(10:0/0:0); Lauroyl-CoA; NAD; NADH; PA(10:0/20:0); Phosphate; TG(10:0/20:0/12:0); Water

## References
PMID 18238778, PMID 21873652, PMID 16214399, PMID 8944226, PMID 24549054, PMID 7772607, PMID 14702039, PMID 17974005